Path2Models BMID000000140745: Zeatin biosynthesis
Organism: Vibrio cholerae serotype O1 (strain MJ-1236)
1 reaction and 1 gene.
The model assigns no subsystems; reactions are grouped by the KEGG pathway of their KEGG reaction, so a group may be only a fragment of its pathway. Arrows are two-way because the pipeline did not curate directions.

- Dimethylallyl diphosphate + polynucleotide <-> diphosphate(3-) + tRNA containing 6-isopentenyladenosine in the intracellular. delta2-isopentenyl-diphosphate:tRNA isopentenyltransferase (EC 2.5.1.75, 2.5.1.8), encoded by VCD_001277.